One subsystem of 211110.3 (emmamglass/PATHGENN), a genome-scale metabolic model of Streptococcus agalactiae NEM316: 36 reactions and 19 genes.
The model file names no subsystems; reactions are grouped by the subsystem or pathway that their identifiers have in BiGG, VMH, KEGG or MetaCyc, so a group may be only a fragment of its pathway.
Gene identifiers with a prefix, such as sag:SAG0351, appear to be sequence matches in KEGG and can belong to other species.

1. Fatty-Acid Synthase, EC 2.3.1.85, 2.3.1.86, 4.2.1.58
   (R)-3-Hydroxyoctanoyl-[acyl-carrier protein] <-> (2E)-Octenoyl-[acp] + H2O  (cytosol)
   Genes: sag:SAG0351 or sgc:A964_0662

2. Trans Oct-2-Enoyl-[Acp] Reductase, EC 1.3.1.9, 2.3.1.86
   NAD + Octanoyl-ACP <-> NADH + H+ + (2E)-Octenoyl-[acp]  (cytosol)
   Genes: sag:SAG0346

3. Fatty-Acid Synthase, EC 2.3.1.85, 2.3.1.86, 4.2.1.58
   D-3-Hydroxyhexanoyl-[acp] <-> (2E)-Hexenoyl-[acp] + H2O  (cytosol)
   Genes: sag:SAG0351 or sgc:A964_0662

4. Trans Hex-2-Enoyl-[Acp]-Reductase, EC 1.3.1.9, 2.3.1.86
   NAD + Hexanoyl-ACP <-> NADH + H+ + (2E)-Hexenoyl-[acp]  (cytosol)
   Genes: sag:SAG0346

5. Fatty-Acid Synthase, EC 2.3.1.85, 2.3.1.86, 4.2.1.58
   (R)-3-Hydroxydecanoyl-[acyl-carrier protein] <-> (2E)-Decenoyl-[acp] + H2O + H+  (cytosol)
   Genes: sag:SAG0351 or sgc:A964_0662

6. 2enoyl-acp reductase (c10:0), EC 1.3.1.9, 2.3.1.86
   NAD + Decanoyl-ACP <-> NADH + 2 H+ + (2E)-Decenoyl-[acp]  (cytosol)
   Genes: sag:SAG0346

7. decenoyl-[acyl-carrier-protein] delta2-trans-delta3-cis-isomerase, EC 5.3.3.14
   (2E)-Decenoyl-[acp] <-> cis-3-Decenoyl-[acyl-carrier protein]  (cytosol)
   Genes: sag:SAG0342

8. Crotonoyl-[Acyl-Carrier-Protein] Hydratase, EC 4.2.1.58
   (R)-3-Hydroxybutanoyl-[acyl-carrier protein] <-> But-2-enoyl-[acyl-carrier protein] + H2O  (cytosol)
   Genes: sag:SAG0351 or sgc:A964_0662

9. 2enoyl-acp reductase (c4:0), EC 1.3.1.9, 2.3.1.86
   NAD + Butyryl-ACP <-> NADH + 2 H+ + But-2-enoyl-[acyl-carrier protein]  (cytosol)
   Genes: sag:SAG0346

10. Fatty-Acid Synthase, EC 2.3.1.85, 2.3.1.86, 4.2.1.58
   D-3-Hydroxydodecanoyl-[acp] <-> (2E)-Dodecenoyl-[acp] + H2O  (cytosol)
   Genes: sag:SAG0351 or sgc:A964_0662

11. Trans Dodec-2-Enoyl-[Acp] Reductase, EC 1.3.1.9, 2.3.1.86
   NAD + Dodecanoyl-ACP <-> NADH + 2 H+ + (2E)-Dodecenoyl-[acp]  (cytosol)
   Genes: sag:SAG0346

12. Fatty-Acid Synthase, EC 2.3.1.85, 2.3.1.86, 4.2.1.59
   HMA <-> (2E)-Tetradecenoyl-[acp] + H2O  (cytosol)
   Genes: sag:SAG0351 or sgc:A964_0662

13. C-acyltransferase(decarboxylating, oxoacyl- and enoyl-reducing), EC 1.3.1.9, 2.3.1.86
   NAD + Myristoyl-ACP <-> NADH + 2 H+ + (2E)-Tetradecenoyl-[acp]  (cytosol)
   Genes: sag:SAG0346

14. Fatty-Acid Synthase, EC 2.3.1.85, 2.3.1.86, 4.2.1.61
   R-3-hydroxypalmitoyl-acyl-carrierprotein- + 2 H+ <-> (2E)-Hexadecenoyl-[acp] + H2O  (cytosol)
   Genes: sag:SAG0351 or sgc:A964_0662

15. 2enoyl-acp reductase (c16:0), EC 1.3.1.9, 2.3.1.86
   NAD + hexadecanoyl-acp <-> NADH + H+ + (2E)-Hexadecenoyl-[acp]  (cytosol)
   Genes: sag:SAG0346

16. ACCOACr, EC 6.4.1.2
   H2CO3 + ATP + Acetyl-CoA -> ADP + Phosphate + H+ + Malonyl-CoA  (cytosol)
   Genes: sag:SAG0350 or sag:SAG0354 or sag:SAG0352 or sag:SAG0353

17. FabD, EC 2.3.1.39, 2.3.1.85, 2.3.1.86
   Malonyl-CoA + ACP + H+ <-> CoA + Malonyl-acyl-carrierprotein-  (cytosol)
   Genes: san:gbs0334 or fno:Fnod_0611

18. 3-oxo-hexanoyl-[acyl-carrier protein] synthase, EC 2.3.1.179, 2.3.1.180, 2.3.1.41
   Butyryl-ACP + Malonyl-acyl-carrierprotein- <-> CO2 + 3-Oxohexanoyl-[acp] + ACP  (cytosol)
   Genes: aok:A3BBH6_12050 or bmq:BMQ_pBM50048 or sag:SAG0349

19. 3-Hydroxyhexanoyl-[Acyl-Carrier Protein] Reductase, EC 1.1.1.100, 2.3.1.85, 2.3.1.86
   NADP + D-3-Hydroxyhexanoyl-[acp] <-> 3-Oxohexanoyl-[acp] + NADPH  (cytosol)
   Genes: sag:SAG1544 or sag:SAG0348 or tte:TTE1472

20. 3-oxoacyl-[acyl-carrier-protein] synthase, EC 2.3.1.179, 2.3.1.180, 2.3.1.41
   Myristoyl-ACP + Malonyl-acyl-carrierprotein- <-> CO2 + 3-oxohexadecanoyl-acp + ACP  (cytosol)
   Genes: aok:A3BBH6_12050 or bmq:BMQ_pBM50048 or sag:SAG0349

21. (3R)-3-Hydroxypalmitoyl-[acyl-carrier-protein]:NADP+ oxidoreductase, EC 1.1.1.100, 2.3.1.85, 2.3.1.86
   NADP + 2 H+ + R-3-hydroxypalmitoyl-acyl-carrierprotein- <-> 3-oxohexadecanoyl-acp + NADPH  (cytosol)
   Genes: sag:SAG1544 or sag:SAG0348 or tte:TTE1472

22. 3-oxo-decanoyl-[acyl-carrier protein] synthase, EC 2.3.1.179, 2.3.1.180, 2.3.1.41
   Octanoyl-ACP + Malonyl-acyl-carrierprotein- <-> CO2 + 3-oxodecanoyl-acp + ACP  (cytosol)
   Genes: aok:A3BBH6_12050 or bmq:BMQ_pBM50048 or sag:SAG0349

23. (3R)-3-Hydroxydecanoyl-[acyl-carrier-protein]:NADP+ oxidoreductase, EC 1.1.1.100, 2.3.1.85, 2.3.1.86
   NADP + (R)-3-Hydroxydecanoyl-[acyl-carrier protein] <-> 3-oxodecanoyl-acp + NADPH + H+  (cytosol)
   Genes: sag:SAG1544 or sag:SAG0348 or tte:TTE1472

24. Beta-Ketoacyl-Acp Synthetase, EC 2.3.1.179, 2.3.1.180, 2.3.1.41
   Dodecanoyl-ACP + Malonyl-acyl-carrierprotein- <-> CO2 + 3-oxotetradecanoyl-acp + ACP  (cytosol)
   Genes: aok:A3BBH6_12050 or bmq:BMQ_pBM50048 or sag:SAG0349

25. 3-Oxo-Meristoyl-[Acyl-Carrier Protein] Reductase, EC 1.1.1.100, 2.3.1.85, 2.3.1.86
   NADP + HMA <-> 3-oxotetradecanoyl-acp + NADPH  (cytosol)
   Genes: sag:SAG1544 or sag:SAG0348 or tte:TTE1472

26. 3-oxo-octanoyl-[acyl-carrier protein] synthase, EC 2.3.1.179, 2.3.1.180, 2.3.1.41
   Hexanoyl-ACP + H+ + Malonyl-acyl-carrierprotein- <-> CO2 + 3-oxooctanoyl-acp + ACP  (cytosol)
   Genes: aok:A3BBH6_12050 or bmq:BMQ_pBM50048 or sag:SAG0349

27. (3R)-3-Hydroxyoctanoyl-[acyl-carrier-protein]:NADP+ oxidoreductase, EC 1.1.1.100, 2.3.1.85, 2.3.1.86
   NADP + (R)-3-Hydroxyoctanoyl-[acyl-carrier protein] <-> 3-oxooctanoyl-acp + NADPH + H+  (cytosol)
   Genes: sag:SAG1544 or sag:SAG0348 or tte:TTE1472

28. Acetoacetyl-[Acyl-Carrier Protein] Synthase, EC 2.3.1.179, 2.3.1.180, 2.3.1.41
   Acetyl-ACP + Malonyl-acyl-carrierprotein- <-> CO2 + Acetoacetyl-ACP + ACP  (cytosol)
   Genes: aok:A3BBH6_12050 or bmq:BMQ_pBM50048 or sag:SAG0349

29. (3R)-3-Hydroxybutanoyl-[acyl-carrier protein]:NADP+ oxidoreductase, EC 1.1.1.100, 2.3.1.85, 2.3.1.86
   NADP + (R)-3-Hydroxybutanoyl-[acyl-carrier protein] <-> Acetoacetyl-ACP + NADPH  (cytosol)
   Genes: sag:SAG1544 or sag:SAG0348 or tte:TTE1472

30. 3-oxo-dodecanoyl-[acyl-carrier protein] synthase, EC 2.3.1.179, 2.3.1.180, 2.3.1.41
   Decanoyl-ACP + Malonyl-acyl-carrierprotein- <-> CO2 + 3-oxododecanoyl-acp + ACP  (cytosol)
   Genes: aok:A3BBH6_12050 or bmq:BMQ_pBM50048 or sag:SAG0349

31. 3-Oxo-Dodecanoyl-[Acyl-Carrier Protein] Reductase, EC 1.1.1.100, 2.3.1.85, 2.3.1.86
   NADP + D-3-Hydroxydodecanoyl-[acp] <-> 3-oxododecanoyl-acp + NADPH  (cytosol)
   Genes: sag:SAG1544 or sag:SAG0348 or tte:TTE1472

32. 3-Oxoacyl-[Acyl-Carrier-Protein] Synthase Homolog, EC 2.3.1.-, 2.3.1.179, 2.3.1.41
   hexadecanoyl-acp + H+ + Malonyl-acyl-carrierprotein- <-> 3-Oxostearoyl-[acp] + CO2 + ACP  (cytosol)
   Genes: aok:A3BBH6_12050 or bmq:BMQ_pBM50048 or sag:SAG0349

33. Fatty-Acyl-Acp Hydrolase (N-C8:0), EC 3.1.2.-, 3.1.2.14
   H2O + Octanoyl-ACP <-> octanoate + H+ + ACP  (cytosol)
   Genes: sag:SAG0891

34. Fatty-Acyl-Acp Hydrolase (N-C10:0), EC 3.1.2.-, 3.1.2.14
   H2O + Decanoyl-ACP <-> Decanoate + H+ + ACP  (cytosol)
   Genes: sag:SAG0891

35. 3.1.2.21-RXN, EC 3.1.2.14
   H2O + Dodecanoyl-ACP <-> ddca + H+ + ACP  (cytosol)
   Genes: sag:SAG0891

36. Acyl-Coenzyme A Ligase, EC 6.2.1.3
   ATP + CoA + Palmitate -> PPi + AMP + H+ + Palmitoyl-CoA  (cytosol)
   Genes: san:gbs0514 or hhc:M911_15800

Subsystem: Fatty acid biosynthesis